Galactose metabolism in an organism or community that the file does not name
Subsystem of bin36_IDBA_re-assembly_contigs.fa_assembly.RAST.mdl (vicru93/Community-scale-metabolic-modelling-in-AD), a genome-scale metabolic model of an organism or community that the file does not name. It holds 7 reactions and 15 genes.
The model file names no subsystems; reactions are grouped by the subsystem or pathway that their identifiers have in BiGG, VMH, KEGG or MetaCyc, so a group may be only a fragment of its pathway.

- H2O + Stachyose <-> D-Fructose + Manninotriose in the cytosol. Stachyose fructohydrolase (EC 3.2.1.26), encoded by bin36_IDBA_re-assembly_contigs.fa_assembly.RAST.CDS.2037. KEGG R03635, R06101; MetaNetX MNXR139210.
- UDP-glucose <-> UDP-galactose in the cytosol. UDPglucose 4-epimerase (EC 5.1.3.2), encoded by bin36_IDBA_re-assembly_contigs.fa_assembly.RAST.CDS.1072_mRNA and bin36_IDBA_re-assembly_contigs.fa_assembly.RAST.CDS.77 and bin36_IDBA_re-assembly_contigs.fa_assembly.RAST.CDS.77_mRNA and bin36_IDBA_re-assembly_contigs.fa_assembly.RAST.CDS.1888_mRNA and bin36_IDBA_re-assembly_contigs.fa_assembly.RAST.CDS.190 and bin36_IDBA_re-assembly_contigs.fa_assembly.RAST.CDS.190_mRNA and bin36_IDBA_re-assembly_contigs.fa_assembly.RAST.CDS.1072 and bin36_IDBA_re-assembly_contigs.fa_assembly.RAST.CDS.1888. Rhea 22171; KEGG R00291; MetaNetX MNXR138907, MNXR105057.
- UDP-galactose <-> UDP-D-galacto-1,4-furanose in the cytosol. UDP-D-galactopyranose furanomutase (EC 5.4.99.9), encoded by bin36_IDBA_re-assembly_contigs.fa_assembly.RAST.CDS.2005_mRNA and bin36_IDBA_re-assembly_contigs.fa_assembly.RAST.CDS.268 and bin36_IDBA_re-assembly_contigs.fa_assembly.RAST.CDS.2005 and bin36_IDBA_re-assembly_contigs.fa_assembly.RAST.CDS.268_mRNA. KEGG R00505; MetaNetX MNXR138908, MNXR105058.
- H2O + Sucrose -> D-Glucose + D-Fructose in the cytosol. sucrose glucohydrolase (EC 3.2.1.20, 3.2.1.10, 3.2.1.48), encoded by bin36_IDBA_re-assembly_contigs.fa_assembly.RAST.CDS.2037. KEGG R06087, R00801; MetaNetX MNXR138841.
- H2O + Melitose -> D-Fructose + Melibiose in the cytosol. Raffinose fructohydrolase (EC 3.2.1.26), encoded by bin36_IDBA_re-assembly_contigs.fa_assembly.RAST.CDS.2037. KEGG R06100, R02410; MetaNetX MNXR139103.
- ATP + Galactose -> ADP + H+ + D-Galactose 1-phosphate in the cytosol. ATP:D-galactose 1-phosphotransferase (EC 2.7.1.6), encoded by bin36_IDBA_re-assembly_contigs.fa_assembly.RAST.CDS.162_mRNA and bin36_IDBA_re-assembly_contigs.fa_assembly.RAST.CDS.162. KEGG R01092; MetaNetX MNXR99985.
- ATP + alpha-D-Galactose <-> ADP + H+ + D-Galactose 1-phosphate in the cytosol. ATP:D-galactose 1-phosphotransferase (EC 2.7.1.6), encoded by bin36_IDBA_re-assembly_contigs.fa_assembly.RAST.CDS.162_mRNA and bin36_IDBA_re-assembly_contigs.fa_assembly.RAST.CDS.162. Rhea 13556; KEGG R01092.